Cardiolipin Biosynthesis CL(14:0/i-16:0/i-16:0/25:0) (SMP0278103)

Organism: Mus musculus
Category: Metabolite Pathway / Metabolic

Description
Cardiolipin (CL) is an important component of the inner mitochondrial membrane where it constitutes about 20% of the total lipid composition. It is essential for the optimal function of numerous enzymes that are involved in mitochondrial energy metabolism (Wikipedia). Cardiolipin biosynthesis occurs mainly in the mitochondria, but there also exists an alternative synthesis route for CDP-diacylglycerol that takes place in the endoplasmic reticulum. This second route may supplement this pathway. All membrane-localized enzymes are coloured dark green in the image. First, dihydroxyacetone phosphate (or glycerone phosphate) from glycolysis is used by the cytosolic enzyme glycerol-3-phosphate dehydrogenase [NAD(+)] to synthesize sn-glycerol 3-phosphate. Second, the mitochondrial outer membrane enzyme glycerol-3-phosphate acyltransferase esterifies an acyl-group to the sn-1 position of sn-glycerol 3-phosphate to form 1-acyl-sn-glycerol 3-phosphate (lysophosphatidic acid or LPA). Third, the enzyme 1-acyl-sn-glycerol-3-phosphate acyltransferase converts LPA into phosphatidic acid (PA or 1,2-diacyl-sn-glycerol 3-phosphate) by esterifying an acyl-group to the sn-2 position of the glycerol backbone. PA is then transferred to the inner mitochondrial membrane to continue cardiolipin synthesis. Fourth, magnesium-dependent phosphatidate cytidylyltransferase catalyzes the conversion of PA into CDP-diacylglycerol. Fifth, CDP-diacylglycerol--glycerol-3-phosphate 3-phosphatidyltransferase synthesizes phosphatidylglycerophosphate (PGP). Sixth, phosphatidylglycerophosphatase and protein-tyrosine phosphatase dephosphorylates PGP to form phosphatidylglycerol (PG). Last, cardiolipin synthase catalyzes the synthesis of cardiolipin by transferring a phosphatidyl group from a second CDP-diacylglycerol to PG. It requires a divalent metal cation cofactor.

References
PMID 3027100, PMID 3755721, PMID 3015943, PMID 1721057, PMID 16682971, PMID 16141072